One subsystem of 2775506928_genes (wtscott31/megasphaera-mjr8396c-gem), a genome-scale metabolic model of an organism or community that the file does not name: 17 reactions and 13 genes.

1. 3-(aryl)acrylate reductase, EC 1.3.8.15
   ETF-Reduced + (E)-Cinnamate => H+ + ETF-Oxidized + Phenylpropanoate  (cytosol)
   Genes: 2776381470 or HMPREF3201_00478 or 2776382342 or 2776382577 or 2776383301 or 2776383347 or 2776383399

2. (R)-3-(aryl)lactoyl-CoA dehydratase, EC 4.2.1.175
   (R)-3-(indol-3-yl)lactoyl-CoA => H2O + (E)-3-(indol-3-yl)acryloyl-CoA  (cytosol)
   Genes: 2776383348 and 2776383349

3. (R)-3-(aryl)lactoyl-CoA dehydratase, EC 4.2.1.175
   (R)-Phenyllactyl-CoA => H2O + H+ + Cinnamoyl-CoA  (cytosol)
   Genes: 2776383348 and 2776383349

4. (R)-3-(aryl)lactoyl-CoA dehydratase, EC 4.2.1.175
   (2R)-2-hydroxy-3-(4-hydroxyphenyl)propanoyl-CoA => H2O + 4-Coumaroyl-CoA  (cytosol)
   Genes: 2776383348 and 2776383349

5. 3-(aryl)acrylate reductase, EC 1.3.8.15
   ETF-Reduced + (2E)-3-(1H-indol-3-yl)prop-2-enoate => H+ + ETF-Oxidized + 3-(1H-indol-3-yl)propanoate  (cytosol)
   Genes: 2776381470 or HMPREF3201_00478 or 2776382342 or 2776382577 or 2776383301 or 2776383347 or 2776383399

6. 3-(aryl)acrylate reductase, EC 1.3.8.15
   ETF-Reduced + 4-Coumarate => H+ + ETF-Oxidized + Phloretate  (cytosol)
   Genes: 2776381470 or HMPREF3201_00478 or 2776382342 or 2776382577 or 2776383301 or 2776383347 or 2776383399

7. L-Aspartate:2-oxoglutarate aminotransferase, EC 2.6.1.1, 2.6.1.57, 2.6.1.27
   2-Oxoglutarate + L-Aspartate <=> L-Glutamate + Oxaloacetate  (cytosol)
   Genes: 2776382595 or 2776382817 or 2776382895 or 2776383065

8. L-Tryptophan:2-oxoglutarate aminotransferase, EC 2.6.1.1, 2.6.1.57, 2.6.1.27
   2-Oxoglutarate + L-Tryptophan <=> L-Glutamate + Indolepyruvate  (cytosol)
   Genes: 2776382595 or 2776382817 or 2776382895 or 2776383065

9. L-Phenylalanine:2-oxoglutarate aminotransferase, EC 2.6.1.1, 2.6.1.57, 2.6.1.27
   2-Oxoglutarate + L-Phenylalanine <=> L-Glutamate + Phenylpyruvate  (cytosol)
   Genes: 2776382595 or 2776382817 or 2776382895 or 2776383065

10. L-Tyrosine:2-oxoglutarate aminotransferase, EC 2.6.1.1, 2.6.1.57, 2.6.1.27
   2-Oxoglutarate + L-Tyrosine <=> L-Glutamate + p-hydroxyphenylpyruvate  (cytosol)
   Genes: 2776382595 or 2776382817 or 2776382895 or 2776383065

11. L-Cysteine:2-oxoglutarate aminotransferase, EC 2.6.1.1, 2.6.1.57, 2.6.1.27
   2-Oxoglutarate + L-Cysteine <=> L-Glutamate + Mercaptopyruvate  (cytosol)
   Genes: 2776382595 or 2776382817 or 2776382895 or 2776383065

12. L-Cysteate:2-oxoglutarate aminotransferase, EC 2.6.1.1, 2.6.1.57, 2.6.1.27
   2-Oxoglutarate + L-Cysteate <=> L-Glutamate + 3-Sulfopyruvate  (cytosol)
   Genes: 2776382595 or 2776382817 or 2776382895 or 2776383065

13. 3-Sulfino-L-alanine:2-oxoglutarate aminotransferase, EC 2.6.1.1, 2.6.1.57, 2.6.1.27
   2-Oxoglutarate + 3-Sulfinoalanine <=> L-Glutamate + 3-Sulfinopyruvate  (cytosol)
   Genes: 2776382595 or 2776382817 or 2776382895 or 2776383065

14. 5-Hydroxy-L-tryptophan:2-oxoglutarate aminotransferase, EC 2.6.1.1, 2.6.1.57, 2.6.1.27
   2-Oxoglutarate + 5-Hydroxy-L-tryptophan <=> L-Glutamate + 5-Hydroxyindolepyruvate  (cytosol)
   Genes: 2776382595 or 2776382817 or 2776382895 or 2776383065

15. 2-keto-4-methylthiobutyrate transamination, EC 2.6.1.1, 2.6.1.57, 2.6.1.27
   L-Glutamate + 4-methylthio 2-oxobutyrate <=> 2-Oxoglutarate + L-Methionine  (cytosol)
   Genes: 2776382595 or 2776382817 or 2776382895 or 2776383065

16. L-erythro-4-Hydroxyglutamate:2-oxoglutarate aminotransferase, EC 2.6.1.1, 2.6.1.57, 2.6.1.27
   2-Oxoglutarate + (2S,4R)-2-amino-4-hydroxypentanedioate <=> L-Glutamate + (2R)-2-hydroxy-4-oxopentanedioate  (cytosol)
   Genes: 2776382595 or 2776382817 or 2776382895 or 2776383065

17. L-arogenate:2-oxoglutarate aminotransferase, EC 2.6.1.1, 2.6.1.57, 2.6.1.27
   Oxaloacetate + Pretyrosine <=> L-Aspartate + Prephenate  (cytosol)
   Genes: 2776382595 or 2776382817 or 2776382895 or 2776383065

Subsystem: L-phenylalanine degradation VI (Stickland reaction)